filtered-Reactions.tbl (DriesClose/Validation-PaRMMoSaHN): biotin-carboxyl carrier protein assembly
Organism: an organism or community that the file does not name
6 reactions and 6 genes.

1. Acetyl-CoA carbon-dioxide ligase (rxn05321_c0), EC 2.1.3.15
   Acetyl-CoA + carboxybiotin => Malonyl-CoA + BIOT  (cytosol)
   Genes: KMAKEL_15500 or KMAKEL_19625

2. Biotin:CoA ligase (AMP-forming) (rxn00792_c0), EC 6.3.4.15
   ATP + BIOT => PPi + Biotinyl-5-AMP  (cytosol)
   Genes: KMAKEL_07560

3. Biotinyl-5'-AMP:apo-[carboxylase] ligase (AMP-forming) (rxn06864_c0), EC 6.3.4.15
   Biotinyl-5-AMP + Apo-[carboxylase] => H+ + AMP + Holo-[carboxylase]  (cytosol)
   Genes: KMAKEL_07560

4. biotin-carboxyl-carrier-protein:carbon-dioxide ligase (ADP-forming) (rxn06672_c0), EC 6.3.4.14
   ATP + H2CO3 + Holo-[carboxylase] => H+ + ADP + Phosphate + Carboxybiotin-carboxyl-carrier protein  (cytosol)
   Genes: KMAKEL_01430 or KMAKEL_15495 or KMAKEL_19630

5. Acetyl-CoA:carbon-dioxide ligase (ADP-forming) (rxn06673_c0), EC 2.1.3.15
   Acetyl-CoA + Carboxybiotin-carboxyl-carrier protein => Malonyl-CoA + Holo-[carboxylase]  (cytosol)
   Genes: KMAKEL_15500 or KMAKEL_19625

6. Biotin:apo-[acetyl-CoA:carbondioxide ligase (ADP-forming)] ligase (AMP-forming) (rxn06726_c0), EC 6.3.4.15
   ATP + BIOT + Apo-[acetyl-CoA carboxylase] => H+ + AMP + PPi + Holo-[acetyl-CoA carboxylase]  (cytosol)
   Genes: KMAKEL_07560

Genes: KMAKEL_07560, KMAKEL_15500, KMAKEL_19625, KMAKEL_01430, KMAKEL_15495, KMAKEL_19630